AGORA2 Streptococcus oralis SK1074: Terpenoid backbone biosynthesis
Organism: Streptococcus oralis SK1074
3 reactions and 3 genes.

1. all-trans-Heptaprenyltransferase, EC 2.5.1.90
   all-trans-Heptaprenyl diphosphate + Isopentenyl diphosphate => all-trans-Octaprenyl diphosphate + Diphosphate  (cytosol)
   MetaNetX MNXR74518

2. dimethylallyl-diphosphate:leachianone-G 2-dimethylallyltransferase
   Dimethylallyl diphosphate + Leachianone G <=> Diphosphate + Sophoraflavanone G  (cytosol)
   Genes: HMPREF1047_RS02850

3. 2-C-methyl-D-erythritol 4-phosphate cytidylyltransferase, EC 2.7.7.60
   2-C-methyl-D-erythritol 4-phosphate + CTP + H+ => 4-(cytidine 5-diphospho)-2-C-methyl-D-erythritol + Diphosphate  (cytosol)
   Genes: HMPREF1047_RS06835 or WP_000638513.1
   MetaNetX MNXR69431

Genes: HMPREF1047_RS02850, HMPREF1047_RS06835, WP_000638513.1